Cardiolipin Biosynthesis CL(18:2(9Z,12Z)/20:5(5Z,8Z,11Z,14Z,17Z)/22:5(7Z,10Z,13Z,16Z,19Z)/18:4(6Z,9Z,12Z,15Z)) (SMP0218473)

Organism: Homo sapiens
Category: Metabolite Pathway / Metabolic

Description:
Cardiolipin (CL) is an important component of the inner mitochondrial membrane where it constitutes about 20% of the total lipid composition. It is essential for the optimal function of numerous enzymes that are involved in mitochondrial energy metabolism (Wikipedia). Cardiolipin biosynthesis occurs mainly in the mitochondria, but there also exists an alternative synthesis route for CDP-diacylglycerol that takes place in the endoplasmic reticulum. This second route may supplement this pathway. All membrane-localized enzymes are coloured dark green in the image. First, dihydroxyacetone phosphate (or glycerone phosphate) from glycolysis is used by the cytosolic enzyme glycerol-3-phosphate dehydrogenase [NAD(+)] to synthesize sn-glycerol 3-phosphate. Second, the mitochondrial outer membrane enzyme glycerol-3-phosphate acyltransferase esterifies an acyl-group to the sn-1 position of sn-glycerol 3-phosphate to form 1-acyl-sn-glycerol 3-phosphate (lysophosphatidic acid or LPA). Third, the enzyme 1-acyl-sn-glycerol-3-phosphate acyltransferase converts LPA into phosphatidic acid (PA or 1,2-diacyl-sn-glycerol 3-phosphate) by esterifying an acyl-group to the sn-2 position of the glycerol backbone. PA is then transferred to the inner mitochondrial membrane to continue cardiolipin synthesis. Fourth, magnesium-dependent phosphatidate cytidylyltransferase catalyzes the conversion of PA into CDP-diacylglycerol. Fifth, CDP-diacylglycerol--glycerol-3-phosphate 3-phosphatidyltransferase synthesizes phosphatidylglycerophosphate (PGP). Sixth, phosphatidylglycerophosphatase and protein-tyrosine phosphatase dephosphorylates PGP to form phosphatidylglycerol (PG). Last, cardiolipin synthase catalyzes the synthesis of cardiolipin by transferring a phosphatidyl group from a second CDP-diacylglycerol to PG. It requires a divalent metal cation cofactor.

References:
PMID 16678169, PMID 21173190, PMID 22409430, PMID 18238778, PMID 16460752, PMID 24549054, PMID 7772607, PMID 14702039, PMID 17974005